Oscillatoria-nigro-viridis (paromita98/RECONSTRUCTION-OF-GENOME-SCALE-METABOLIC-MODEL): dipicolinate biosynthesis
Organism: an organism or community that the file does not name
3 reactions and 3 genes.

reaction | equation | compartment | EC | gene rule | PMID
ATP:L-aspartate 4-phosphotransferase | ATP + L-Aspartate <-> ADP + 4-Phospho-L-aspartate | cytosol | 2.7.2.4 | NC_019729_1_3693819_3695090 | -
L-Aspartate-4-semialdehyde:NADP+ oxidoreductase (phosphorylating) | Phosphate + NADP + L-Aspartate4-semialdehyde <-> H+ + NADPH + 4-Phospho-L-aspartate | cytosol | 1.2.1.11 | NC_019729_1_6929589_6928600 | -
L-Aspartate-4-semialdehyde hydro-lyase (adding pyruvate and cyclizing) | Pyruvate + L-Aspartate4-semialdehyde -> H2O + H+ + (2S,4S)-4-Hydroxy-2,3,4,5-tetrahydrodipicolinate | cytosol | 4.3.3.7, 4.2.1.52 | NC_019729_1_6928451_6927633 | -